Reactions with no subsystem in Lacticaseibacillus casei T71499 (part 2 of 2)
Subsystem of Lactobacillus casei T71499 (Tjmoutinho/Lactobacillus), a genome-scale metabolic model of Lacticaseibacillus casei T71499. It holds 299 reactions and 221 genes.

154. diacylglycerol kinase (n-C14:1) (rxn08296_c), EC 2.7.1.107
   ATP + 1,2-Diacyl-sn-glycerol ditetradec-7-enoyl <=> ADP + 1,2-ditetradec-7-enoyl-sn-glycerol 3-phosphate  (cytosol)
   Genes: 1051658_._3_._peg_._1596

155. CDP-diacylglycerol synthetase (n-C14:1) (rxn08308_c), EC 2.7.7.41
   CTP + 1,2-ditetradec-7-enoyl-sn-glycerol 3-phosphate <=> PPi + H+ + CDP-1,2-ditetradec-7-enoylglycerol  (cytosol)
   Genes: 1051658_._3_._peg_._1663

156. O3-acetyl-L-serine:thiosulfate 2-amino-2-carboxyethyltransferase (reducing, L-cysteine-forming) (rxn05733_c), EC 2.5.1.47, 2.5.1.49
   H2S2O3 + O-Acetyl-L-serine + trdrd => Acetate + H+ + Sulfite + L-Cysteine + trdox  (cytosol)
   Genes: 1051658_._3_._peg_._547

157. citrate oxaloacetate-lyase (forming acetate from the pro-S carboxymethyl group of citrate) (rxn00265_c), EC 4.1.3.6
   Citrate <=> Acetate + Oxaloacetate  (cytosol)
   Genes: 1051658_._3_._peg_._1940 or 1051658_._3_._peg_._1939 or 1051658_._3_._peg_._1941

158. rxn02687 (rxn02687_c), EC 1.1.1.379, 1.2.1.-
   NAD + (R)-Mandelate <=> NADH + H+ + Benzoylformate  (cytosol)
   Genes: 1051658_._3_._peg_._105

159. 4-methyl-pentanoyl-ACP:malonyl-[acyl-carrier-protein] C-acyltransferase (decarboxylating) (rxn05413_c), EC 2.3.1.0
   Malonyl-acyl-carrierprotein- + 4-methyl-pentanoyl-ACP => CO2 + ACP + 6-methyl-3-oxo-heptanoyl-ACP  (cytosol)
   Genes: 1051658_._3_._peg_._2129 and 1051658_._3_._peg_._2134

160. ATP:sedoheptulose 1-phosphotransferase (rxn02703_c), EC 2.7.1.3
   ATP + Volemulose <=> ADP + Sedoheptulose 1-phosphate  (cytosol)
   Genes: 1051658_._3_._peg_._2009

161. reduced-riboflavin:NAD+ oxidoreductase (rxn08521_c), EC 1.5.1.30, 1.5.1.41
   NADH + 2 H+ + Riboflavin <=> NAD + Reduced riboflavin  (cytosol)
   Genes: 1051658_._3_._peg_._1722

162. 2-Acetolactate carboxy-lyase (rxn02113_c), EC 4.1.1.5
   H+ + ALCTT => CO2 + ACTN  (cytosol)
   Genes: 1051658_._3_._peg_._1920

163. NAD kinase (dTTP) (rxn10060_c), EC 2.7.1.23
   NAD + TTP <=> NADP + H+ + dTDP  (cytosol)
   Genes: 1051658_._3_._peg_._930

164. methionyl aminopeptidase (rxn12638_c)
   H2O + gly-pro-L => Glycine + L-Proline  (cytosol)
   Genes: 1051658_._3_._peg_._1119 or (1051658_._3_._peg_._1726 or 1051658_._3_._peg_._308)

165. FACOAL150(anteiso) (rxn05248_c), EC 6.2.1.3
   ATP + CoA + fa4 => PPi + AMP + fa4coa  (cytosol)
   Genes: 1051658_._3_._peg_._2491

166. lactate oxidation (rxn08792_c), EC 1.1.2.3
   L-Lactate + Ubiquinone-8 => Pyruvate + Ubiquinol-8  (cytosol)
   Genes: 1051658_._3_._peg_._1347 or 1051658_._3_._peg_._2579 or 1051658_._3_._peg_._2636 or 1051658_._3_._peg_._682

167. 2-Acetolactate pyruvate-lyase (carboxylating) (rxn02185_c), EC 2.2.1.6
   TPP + ALCTT <=> Pyruvate + 2-Hydroxyethyl-ThPP  (cytosol)
   Genes: 1051658_._3_._peg_._1921

168. 6-methyl-heptanoyl-ACP:malonyl-[acyl-carrier-protein] C-acyltransferase (decarboxylating) (rxn05417_c), EC 2.3.1.0
   Malonyl-acyl-carrierprotein- + 6-methyl-heptanoyl-ACP => CO2 + ACP + 8-methyl-3-oxo-nonanoyl-ACP  (cytosol)
   Genes: 1051658_._3_._peg_._2129 and 1051658_._3_._peg_._2134

169. isopentadecanoyl-Diacylglycerol kinase (rxn10256_c), EC 2.7.1.107
   ATP + 1,2-Diisopentadecanoyl-sn-glycerol <=> ADP + 1,2-diisopentadecanoyl-sn-glycerol 3-phosphate  (cytosol)
   Genes: 1051658_._3_._peg_._1596

170. isopentadecanoyl-phosphatidate cytidylyltransferase (rxn10223_c), EC 2.7.7.41
   CTP + 1,2-diisopentadecanoyl-sn-glycerol 3-phosphate <=> PPi + H+ + CDP-1,2-diisopentadecanoylglycerol  (cytosol)
   Genes: 1051658_._3_._peg_._1663

171. Biuret amidohydrolase (rxn03848_c), EC 3.5.1.84
   H2O + H+ + Biuret <=> CO2 + NH3 + Urea  (cytosol)
   Genes: 1051658_._3_._peg_._1341

172. D-ribose aldose-ketose-isomerase (rxn00798_c), EC 5.3.1.20
   D-Ribose <=> D-Ribulose  (cytosol)
   Genes: 1051658_._3_._peg_._87

173. diacylglycerol kinase (n-C18:1) (rxn08300_c), EC 2.7.1.107
   ATP + 1,2-Diacyl-sn-glycerol dioctadec-11-enoyl <=> ADP + 1,2-dioctadec-11-enoyl-sn-glycerol 3-phosphate  (cytosol)
   Genes: 1051658_._3_._peg_._1596

174. CDP-diacylglycerol synthetase (n-C18:1) (rxn08312_c), EC 2.7.7.41
   CTP + 1,2-dioctadec-11-enoyl-sn-glycerol 3-phosphate <=> PPi + H+ + CDP-1,2-dioctadec-11-enoylglycerol  (cytosol)
   Genes: 1051658_._3_._peg_._1663

175. diacylglycerol kinase (n-C16:0) (rxn08297_c), EC 2.7.1.107
   ATP + 1,2-Diacyl-sn-glycerol dihexadecanoyl <=> ADP + 1,2-dihexadecanoyl-sn-glycerol 3-phosphate  (cytosol)
   Genes: 1051658_._3_._peg_._1596

176. CDP-diacylglycerol synthetase (n-C16:0) (rxn08309_c), EC 2.7.7.41
   CTP + 1,2-dihexadecanoyl-sn-glycerol 3-phosphate <=> PPi + H+ + CDP-1,2-dihexadecanoylglycerol  (cytosol)
   Genes: 1051658_._3_._peg_._1663

177. isopentadecanoyl-lipoteichoic acid synthesis (n=24), unlinked, D-alanine substituted (rxn10322_c)
   24 ATP + 24 D-Alanine + Isopentadecanoyllipoteichoic acid (n=24), linked, unsubstituted => 24 PPi + 24 AMP + 48 H+ + Isopentadecanoyllipoteichoic acid (n=24), linked, D-alanine substituted  (cytosol)
   Genes: 1051658_._3_._peg_._856

178. Undecaprenyl-diphospho-N-acetylmuramoyl-(N-acetylglucosamine)- (rxn03406_c), EC 6.3.1.2
   ATP + NH3 + Undecaprenyl-diphospho-N-acetylmuramoyl-(N-acetylglucosamine)-L-alanyl-D-glutamyl-L-lysyl-D-alanyl-D-alanine => ADP + Phosphate + H+ + Undecaprenyl-diphospho-N-acetylmuramoyl-(N-acetylglucosamine)-L-alanyl-D-glutaminyl-L-lysyl-D-alanyl-D-alanine  (cytosol)
   Genes: 1051658_._3_._peg_._1736

179. guanylate kinase (GMP:dATP) (rxn09562_c)
   H+ + dATP + GMP <=> GDP + dADP  (cytosol)
   Genes: 1051658_._3_._peg_._1712

180. rxn03282 (rxn03282_c), EC 1.1.1.1
   NAD + 5beta-Cholestane-3alpha,7alpha,26-triol <=> NADH + H+ + 3alpha,7alpha-Dihydroxy-5beta-cholestan-26-al  (cytosol)
   Genes: 1051658_._3_._peg_._1498 or 1051658_._3_._peg_._2232 or 1051658_._3_._peg_._833

181. Isomaltose 6-alpha-D-glucanohydrolase (rxn01259_c), EC 3.2.1.10
   H2O + Brachiose => 2 D-Glucose  (cytosol)
   Genes: 1051658_._3_._peg_._1009

182. RNA transcription (rxn13784_c)
   => RNA transcription  (cytosol)
   Genes: (1051658_._3_._peg_._2865 or 1051658_._3_._peg_._2866) and 1051658_._3_._peg_._1587 and 1051658_._3_._peg_._1658 and 1051658_._3_._peg_._1690 and 1051658_._3_._peg_._2518 and 1051658_._3_._peg_._2557 and 1051658_._3_._peg_._2558 and 1051658_._3_._peg_._2867 and 1051658_._3_._peg_._9

183. N-Methylhexanamide amidohydrolase (rxn02584_c), EC 3.5.1.39
   H2O + N-Methylhexanamide <=> Methanamine + Hexanoate  (cytosol)
   Genes: 1051658_._3_._peg_._949

184. ATP:[protein]-L-tyrosine O-phosphotransferase (receptor-type) (rxn06181_c), EC 2.7.10.1, 2.7.10.2, 2.7.12.1
   ATP + Protein tyrosine <=> ADP + Protein tyrosine phosphate  (cytosol)
   Genes: 1051658_._3_._peg_._1502

185. alpha-D-Hexose 1-phosphate 1,6-phosphomutase (rxn02379_c), EC 5.4.2.2
   alpha-D-Hexose 1-phosphate <=> alpha-D-Hexose 6-phosphate  (cytosol)
   Genes: 1051658_._3_._peg_._1012

186. isotetradecanoyl-lipoteichoic acid synthesis (n=24), unlinked, D-alanine substituted (rxn10321_c)
   24 ATP + 24 D-Alanine + Isotetradecanoyllipoteichoic acid (n=24), linked, unsubstituted => 24 PPi + 24 AMP + 48 H+ + Isotetradecanoyllipoteichoic acid (n=24), linked, D-alanine substituted  (cytosol)
   Genes: 1051658_._3_._peg_._856

187. aminopeptidase (rxn12643_c), EC 3.4.13.18
   H2O + Ala-Leu => L-Alanine + L-Leucine  (cytosol)
   Genes: 1051658_._3_._peg_._1119 or (1051658_._3_._peg_._1726 or 1051658_._3_._peg_._308)

188. Secondary_alcohol:NAD+ oxidoreductase (rxn05872_c), EC 1.1.1.1
   NAD + Secondary alcohol <=> NADH + H+ + Ketone  (cytosol)
   Genes: 1051658_._3_._peg_._1498 or 1051658_._3_._peg_._2232 or 1051658_._3_._peg_._833

189. myristoyl-lipoteichoic acid synthesis (n=24), linked, glucose substituted (rxn10299_c), EC 2.4.1.52
   24 UDP-glucose + Myristoyllipoteichoic acid (n=24), linked, unsubstituted <=> 24 UDP + Myristoyllipoteichoic acid (n=24), linked, glucose substituted  (cytosol)
   Genes: 1051658_._3_._peg_._2962 or 1051658_._3_._peg_._2963 or 1051658_._3_._peg_._918 or 1051658_._3_._peg_._919

190. FACOAL170(anteiso) (rxn05251_c), EC 6.2.1.3
   ATP + CoA + fa12 => PPi + AMP + fa12coa  (cytosol)
   Genes: 1051658_._3_._peg_._2491

191. Protein biosynthesis (rxn13782_c)
   => Protein biosynthesis  (cytosol)
   Genes: (1051658_._3_._peg_._2459 or 1051658_._3_._peg_._937) and 1051658_._3_._peg_._10 and 1051658_._3_._peg_._1089 and 1051658_._3_._peg_._1090 and 1051658_._3_._peg_._1091 and 1051658_._3_._peg_._120 and 1051658_._3_._peg_._1278 and 1051658_._3_._peg_._1286 and 1051658_._3_._peg_._1317 and 1051658_._3_._peg_._1360 and 1051658_._3_._peg_._1361 and 1051658_._3_._peg_._1385 and 1051658_._3_._peg_._1570 and 1051658_._3_._peg_._1589 and 1051658_._3_._peg_._1590 and 1051658_._3_._peg_._1605 and 1051658_._3_._peg_._1606 and 1051658_._3_._peg_._1668 and 1051658_._3_._peg_._1680 and 1051658_._3_._peg_._1684 and 1051658_._3_._peg_._1701 and 1051658_._3_._peg_._1708 and 1051658_._3_._peg_._1727 and 1051658_._3_._peg_._1729 and 1051658_._3_._peg_._1758 and 1051658_._3_._peg_._1759 and 1051658_._3_._peg_._1782 and 1051658_._3_._peg_._1783 and 1051658_._3_._peg_._1788 and 1051658_._3_._peg_._1814 and 1051658_._3_._peg_._1913 and 1051658_._3_._peg_._1928 and 1051658_._3_._peg_._2055 and 1051658_._3_._peg_._22 and 1051658_._3_._peg_._2287 and 1051658_._3_._peg_._2293 and 1051658_._3_._peg_._2320 and 1051658_._3_._peg_._2324 and 1051658_._3_._peg_._24 and 1051658_._3_._peg_._2504 and 1051658_._3_._peg_._2505 and 1051658_._3_._peg_._2517 and 1051658_._3_._peg_._2519 and 1051658_._3_._peg_._2520 and 1051658_._3_._peg_._2524 and 1051658_._3_._peg_._2525 and 1051658_._3_._peg_._2526 and 1051658_._3_._peg_._2527 and 1051658_._3_._peg_._2528 and 1051658_._3_._peg_._2529 and 1051658_._3_._peg_._2530 and 1051658_._3_._peg_._2531 and 1051658_._3_._peg_._2532 and 1051658_._3_._peg_._2533 and 1051658_._3_._peg_._2534 and 1051658_._3_._peg_._2535 and 1051658_._3_._peg_._2536 and 1051658_._3_._peg_._2537 and 1051658_._3_._peg_._2538 and 1051658_._3_._peg_._2539 and 1051658_._3_._peg_._2540 and 1051658_._3_._peg_._2541 and 1051658_._3_._peg_._2542 and 1051658_._3_._peg_._2543 and 1051658_._3_._peg_._2548 and 1051658_._3_._peg_._2549 and 1051658_._3_._peg_._2562 and 1051658_._3_._peg_._2572 and 1051658_._3_._peg_._2599 and 1051658_._3_._peg_._2632 and 1051658_._3_._peg_._2655 and 1051658_._3_._peg_._841 and 1051658_._3_._peg_._911

192. D-Mannitol-1-phosphate:NAD+ 5-oxidoreductase (rxn00546_c), EC 1.1.1.17
   NAD + D-mannitol-1-phosphate <=> NADH + H+ + D-fructose-6-phosphate  (cytosol)
   Genes: (1051658_._3_._peg_._447 or 1051658_._3_._peg_._489) or (1051658_._3_._peg_._447 or 1051658_._3_._peg_._489)

193. ITP:D-fructose-6-phosphate 1-phosphotransferase (rxn00557_c), EC 2.7.1.11
   ITP + D-fructose-6-phosphate <=> H+ + IDP + D-fructose-1,6-bisphosphate  (cytosol)
   Genes: 1051658_._3_._peg_._1239

194. UTP:D-fructose-6-phosphate 1-phosphotransferase (rxn00556_c), EC 2.7.1.11
   UTP + D-fructose-6-phosphate <=> UDP + H+ + D-fructose-1,6-bisphosphate  (cytosol)
   Genes: 1051658_._3_._peg_._1239

195. ADP:D-fructose-6-phosphate 1-phosphotransferase (rxn04043_c), EC 2.7.1.146
   ADP + D-fructose-6-phosphate <=> AMP + 2 H+ + D-fructose-1,6-bisphosphate  (cytosol)
   Genes: 1051658_._3_._peg_._281

196. CTP:D-fructose-6-phosphate 1-phosphotransferase (rxn00554_c), EC 2.7.1.11
   CTP + D-fructose-6-phosphate <=> H+ + CDP + D-fructose-1,6-bisphosphate  (cytosol)
   Genes: 1051658_._3_._peg_._1239

197. D-mannose-6-phosphate aldose-ketose-isomerase (rxn00559_c), EC 5.3.1.8
   D-mannose-6-phosphate <=> D-fructose-6-phosphate  (cytosol)
   Genes: 1051658_._3_._peg_._169

198. D-glucose-6-phosphate aldose-ketose-isomerase (rxn00558_c), EC 5.3.1.9
   D-glucose-6-phosphate <=> D-fructose-6-phosphate  (cytosol)
   Genes: 1051658_._3_._peg_._1161

199. 12-methyl-tridecanoyl-ACP:malonyl-[acyl-carrier-protein] C-acyltransferase (decarboxylating) (rxn05429_c), EC 2.3.1.0
   Malonyl-acyl-carrierprotein- + 12-methyl-tridecanoyl-ACP => CO2 + ACP + 14-methyl-3-oxo-pentadecanoyl-ACP  (cytosol)
   Genes: 1051658_._3_._peg_._2129 and 1051658_._3_._peg_._2134

200. isohexadecanoyl-Diacylglycerol kinase (rxn10258_c), EC 2.7.1.107
   ATP + 1,2-Diisohexadecanoyl-sn-glycerol <=> ADP + 1,2-diisohexadecanoyl-sn-glycerol 3-phosphate  (cytosol)
   Genes: 1051658_._3_._peg_._1596

201. isohexadecanoyl-phosphatidate cytidylyltransferase (rxn10225_c), EC 2.7.7.41
   CTP + 1,2-diisohexadecanoyl-sn-glycerol 3-phosphate <=> PPi + H+ + CDP-1,2-diisohexadecanoylglycerol  (cytosol)
   Genes: 1051658_._3_._peg_._1663

202. palmitoyl-lipoteichoic acid synthesis (n=24), unlinked, D-alanine substituted (rxn10316_c)
   24 ATP + 24 D-Alanine + Palmitoyllipoteichoic acid (n=24), linked, unsubstituted => 24 PPi + 24 AMP + 48 H+ + Palmitoyllipoteichoic acid (n=24), linked, D-alanine substituted  (cytosol)
   Genes: 1051658_._3_._peg_._856

203. isohexadecanoyl-lipoteichoic acid synthesis (n=24), unlinked, D-alanine substituted (rxn10324_c)
   24 ATP + 24 D-Alanine + Isohexadecanoyllipoteichoic acid (n=24), linked, unsubstituted => 24 PPi + 24 AMP + 48 H+ + Isohexadecanoyllipoteichoic acid (n=24), linked, D-alanine substituted  (cytosol)
   Genes: 1051658_._3_._peg_._856

204. fatty-acid--CoA ligase (hexadecenoate), peroxisomal (rxn09450_c)
   ATP + CoA + hexadecenoate => PPi + AMP + Hexadecenoyl-CoA  (cytosol)
   Genes: 1051658_._3_._peg_._2491

205. Maltodextrin glucosidase (dextrin) (rxn09989_c)
   5 H2O + Dextrin => 6 D-Glucose  (cytosol)
   Genes: 1051658_._3_._peg_._1009

206. anteisopentadecanoyl-lipoteichoic acid synthesis (n=24), linked, glucose substituted (rxn10305_c), EC 2.4.1.52
   24 UDP-glucose + Anteisopentadecanoyllipoteichoic acid (n=24), linked, unsubstituted <=> 24 UDP + Anteisopentadecanoyllipoteichoic acid (n=24), linked, glucose substituted  (cytosol)
   Genes: 1051658_._3_._peg_._2962 or 1051658_._3_._peg_._2963 or 1051658_._3_._peg_._918 or 1051658_._3_._peg_._919

207. UDPglucosamine 4-epimerase (rxn02737_c), EC 5.1.3.16
   UDP-glucosamine <=> UDP-galactosamine  (cytosol)
   Genes: 1051658_._3_._peg_._2041 or 1051658_._3_._peg_._725

208. Arbutin 6-phosphate glucohydrolase (rxn08025_c), EC 3.2.1.86
   H2O + Arbutin-6P <=> D-glucose-6-phosphate + Quinol  (cytosol)
   Genes: 1051658_._3_._peg_._1135 or 1051658_._3_._peg_._1136 or 1051658_._3_._peg_._1864 or 1051658_._3_._peg_._2198 or 1051658_._3_._peg_._642

209. 6-phospho-beta-glucosidase (rxn09992_c)
   H2O + Salicin-6P => D-glucose-6-phosphate + Saligenin  (cytosol)
   Genes: 1051658_._3_._peg_._1135 or 1051658_._3_._peg_._1136 or 1051658_._3_._peg_._1864 or 1051658_._3_._peg_._2198 or 1051658_._3_._peg_._642

210. ATP:erythritol 4-phosphotransferase (rxn01754_c), EC 2.7.1.27
   ATP + Phycite <=> ADP + D-Erythritol 4-phosphate  (cytosol)
   Genes: 1051658_._3_._peg_._2687 or 1051658_._3_._peg_._722

211. 3-Oxooctodecanoyl-ACP:malonyl-[acyl-carrier-protein] C-acyltransferase (decarboxylating) (rxn05460_c), EC 2.3.1.0
   hexadecanoyl-acp + Malonyl-acyl-carrierprotein- => CO2 + ACP + 3-Oxooctodecanoyl-ACP  (cytosol)
   Genes: 1051658_._3_._peg_._2129 and 1051658_._3_._peg_._2134

212. rxn04132 (rxn04132_c)
   H2O + 5-Hydroxyisourate => CO2 + H+ + (R)-Allantoin  (cytosol)

213. L-Lactate dehydrogenase (menaquinone) (rxn08793_c), EC 1.1.2.3
   L-Lactate + Menaquinone 8 => Pyruvate + Menaquinol 8  (cytosol)
   Genes: 1051658_._3_._peg_._1347 or 1051658_._3_._peg_._2579 or 1051658_._3_._peg_._2636 or 1051658_._3_._peg_._682

214. ATP:viomycin O-phosphotransferase (rxn02576_c), EC 2.7.1.103
   ATP + Viomycin <=> ADP + H+ + O-Phosphoviomycin  (cytosol)
   Genes: 1051658_._3_._peg_._1596

215. anteisopentadecanoyl-Diacylglycerol kinase (rxn10257_c), EC 2.7.1.107
   ATP + 1,2-Dianteisopentadecanoyl-sn-glycerol <=> ADP + 1,2-dianteisopentadecanoyl-sn-glycerol 3-phosphate  (cytosol)
   Genes: 1051658_._3_._peg_._1596

216. anteisopentadecanoyl-phosphatidate cytidylyltransferase (rxn10224_c), EC 2.7.7.41
   CTP + 1,2-dianteisopentadecanoyl-sn-glycerol 3-phosphate <=> PPi + H+ + CDP-1,2-dianteisopentadecanoylglycerol  (cytosol)
   Genes: 1051658_._3_._peg_._1663

217. anteisopentadecanoyl-lipoteichoic acid synthesis (n=24), unlinked, D-alanine substituted (rxn10323_c)
   24 ATP + 24 D-Alanine + Anteisopentadecanoyllipoteichoic acid (n=24), linked, unsubstituted => 24 PPi + 24 AMP + 47 H+ + Anteisopentadecanoyllipoteichoic acid (n=24), linked, D-alanine substituted  (cytosol)
   Genes: 1051658_._3_._peg_._856

218. Se-Adenosylselenohomocysteine hydrolase (rxn03378_c), EC 3.3.1.1
   H2O + Se-Adenosylselenohomocysteine <=> Adenosine + Selenohomocysteine  (cytosol)
   Genes: 1051658_._3_._peg_._2803

219. L-Serine hydro-lyase (adding homocysteine) (rxn03380_c), EC 4.2.1.22
   L-Serine + Selenohomocysteine <=> H2O + Selenocystathionine  (cytosol)
   Genes: 1051658_._3_._peg_._634

220. ATP:protein-L-histidine N(pi)-phosphotransferase (rxn06197_c), EC 2.7.13.1
   ATP + Protein histidine <=> ADP + H+ + Protein N-pros-phosphohistidine  (cytosol)
   Genes: 1051658_._3_._peg_._2183 or 1051658_._3_._peg_._356

221. FACOAL140(ISO) (rxn05247_c), EC 6.2.1.3
   ATP + CoA + fa1 => PPi + AMP + fa1coa  (cytosol)
   Genes: 1051658_._3_._peg_._2491

222. isotetradecanoyl-lipoteichoic acid synthesis (n=24), linked, glucose substituted (rxn10303_c), EC 2.4.1.52
   24 UDP-glucose + Isotetradecanoyllipoteichoic acid (n=24), linked, unsubstituted <=> 24 UDP + Isotetradecanoyllipoteichoic acid (n=24), linked, glucose substituted  (cytosol)
   Genes: 1051658_._3_._peg_._2962 or 1051658_._3_._peg_._2963 or 1051658_._3_._peg_._918 or 1051658_._3_._peg_._919

223. rxn06750 (rxn06750_c), EC 2.4.99.8
   CMP-N-acetylneuraminate + GM2 <=> CMP + H+ + GD2  (cytosol)
   Genes: 1051658_._3_._peg_._1719

224. PPTT (rxn03892_c), EC 2.5.1.-, 2.5.1.33
   Isopentenyldiphosphate + pendp => PPi + H+ + all-trans-Hexaprenyl diphosphate  (cytosol)
   Genes: (1051658_._3_._peg_._2182 or 1051658_._3_._peg_._2313) or 1051658_._3_._peg_._2312

225. trans-hexaprenyltranstransferase (rxn03891_c), EC 2.5.1.-, 2.5.1.30
   Isopentenyldiphosphate + all-trans-Hexaprenyl diphosphate => PPi + H+ + all-trans-Heptaprenyl diphosphate  (cytosol)
   Genes: (1051658_._3_._peg_._2182 or 1051658_._3_._peg_._2313) and 1051658_._3_._peg_._2312

226. rxn12008 (rxn12008_c), EC 2.5.1.-
   Isopentenyldiphosphate + all-trans-Heptaprenyl diphosphate => PPi + H+ + Farnesylfarnesylgeraniol  (cytosol)

227. [Protein]-L-serine epimerase (rxn06870_c), EC 5.1.1.16
   Protein serine <=> [Protein]-D-serine  (cytosol)
   Genes: 1051658_._3_._peg_._859

228. FACOAL170(ISO) (rxn05252_c), EC 6.2.1.3
   ATP + CoA + fa11 => PPi + AMP + fa11coa  (cytosol)
   Genes: 1051658_._3_._peg_._2491

229. CMP-N-acetylneuraminate:alpha-N-acetylneuraminyl-2,3-beta-D-galactoside alpha-2,8-N-acetylneuraminyltransferase (rxn06728_c), EC 2.4.99.8
   CMP-N-acetylneuraminate + alpha-N-Acetylneuraminyl-2,3-beta-D-galactosyl-R <=> CMP + H+ + alpha-N-Acetylneuraminyl-2,8-alpha-N-acetylneuraminyl-2,3-beta-D- galactosyl-R  (cytosol)
   Genes: 1051658_._3_._peg_._1719

230. S-Methyl-3-phospho-1-thio-D-glycerate phosphohydrolase (rxn03002_c), EC 3.1.3.14
   H2O + S-Methyl-3-phospho-1-thio-D-glycerate <=> Phosphate + H+ + S-Methyl-1-thio-D-glycerate  (cytosol)
   Genes: 1051658_._3_._peg_._814

231. isohexadecanoyl-lipoteichoic acid synthesis (n=24), linked, glucose substituted (rxn10306_c), EC 2.4.1.52
   24 UDP-glucose + Isohexadecanoyllipoteichoic acid (n=24), linked, unsubstituted <=> 24 UDP + Isohexadecanoyllipoteichoic acid (n=24), linked, glucose substituted  (cytosol)
   Genes: 1051658_._3_._peg_._2962 or 1051658_._3_._peg_._2963 or 1051658_._3_._peg_._918 or 1051658_._3_._peg_._919

232. Lysolecithin 2,3-acylmutase (rxn02391_c), EC 5.4.1.1
   3-Lysolecithin <=> 2-Lysolecithin  (cytosol)
   Genes: 1051658_._3_._peg_._1049 or 1051658_._3_._peg_._976

233. FACOAL150(ISO) (rxn05249_c), EC 6.2.1.3
   ATP + CoA + fa3 => PPi + AMP + fa3coa  (cytosol)
   Genes: 1051658_._3_._peg_._2491

234. CoA,glutathione:NADP+ oxidoreductase (disulfide-forming) (rxn03980_c), EC 1.8.1.10
   NADP + CoA + GSH <=> NADPH + CoA-glutathione  (cytosol)
   Genes: 1051658_._3_._peg_._337

235. Dihydrolipoamide:NAD+ oxidoreductase (rxn01241_c), EC 1.8.1.4
   NAD + Dihydrolipoamide <=> NADH + H+ + Lipoamide  (cytosol)
   Genes: 1051658_._3_._peg_._1530 or 1051658_._3_._peg_._1346

236. 2-oxoglutarate:[dihydrolipoyllysine-residue succinyltransferase]-lipoyllysine 2-oxidoreductase (decarboxylating, acceptor-succinylating) (rxn01243_c), EC 1.2.4.2
   2-Oxoglutarate + H+ + Lipoamide <=> CO2 + S-Succinyldihydrolipoamide  (cytosol)
   Genes: 1051658_._3_._peg_._508

237. diacylglycerol kinase (n-C12:0) (rxn08294_c), EC 2.7.1.107
   ATP + 1,2-Diacyl-sn-glycerol didodecanoyl <=> ADP + 1,2-didodecanoyl-sn-glycerol 3-phosphate  (cytosol)
   Genes: 1051658_._3_._peg_._1596

238. CDP-diacylglycerol synthetase (n-C12:0) (rxn08306_c), EC 2.7.7.41
   CTP + 1,2-didodecanoyl-sn-glycerol 3-phosphate <=> PPi + H+ + CDP-1,2-didodecanoylglycerol  (cytosol)
   Genes: 1051658_._3_._peg_._1663

239. 6-phospho-beta-D-glucosyl-(1->4)-D-glucose 6-phosphoglucohydrolase (rxn00608_c), EC 3.2.1.86
   H2O + cellobiose 6-phoshate => D-Glucose + D-glucose-6-phosphate  (cytosol)
   Genes: (1051658_._3_._peg_._1135 or 1051658_._3_._peg_._1136 or 1051658_._3_._peg_._1864 or 1051658_._3_._peg_._2198 or 1051658_._3_._peg_._642) or (1051658_._3_._peg_._1135 or 1051658_._3_._peg_._1136 or 1051658_._3_._peg_._1864 or 1051658_._3_._peg_._2198 or 1051658_._3_._peg_._642)

240. Undecaprenyl-diphospho-N-acetylmuramoyl-(N-acetylglucosamine)- (rxn03409_c), EC 6.3.1.2
   ATP + NH3 + Undecaprenyl-diphospho-N-acetylmuramoyl--N-acetylglucosamine-L-ala-D-glu-meso-2-6-diaminopimeloyl-D-ala-D-ala => ADP + Phosphate + H+ + Undecaprenyl-diphospho-N-acetylmuramoyl-(N-acetylglucosamine)-L-alanyl-D-glutaminyl-meso-2,6-diaminopimeloyl-D-alanyl-D-alanine  (cytosol)
   Genes: 1051658_._3_._peg_._1736

241. rxn03931 (rxn03931_c), EC 3.7.1.-
   H2O + DKDI => H+ + DKH  (cytosol)
   Genes: 1051658_._3_._peg_._237

242. ATP:5-dehydro-2-deoxy-D-gluconate 6-phosphotransferase (rxn03932_c)
   ATP + DKH <=> ADP + H+ + DKHP  (cytosol)
   Genes: 1051658_._3_._peg_._235 and 1051658_._3_._peg_._236

243. adenylate kinase (Inorganic triphosphate) (rxn10052_c)
   AMP + Triphosphate <=> ADP + PPi  (cytosol)
   Genes: 1051658_._3_._peg_._2522

244. rxn04133 (rxn04133_c)
   H2O + 5-Hydroxyisourate => CO2 + H+ + Allantoin  (cytosol)

245. 8-methyl-nonanoyl-ACP:malonyl-[acyl-carrier-protein] C-acyltransferase (decarboxylating) (rxn05421_c), EC 2.3.1.0
   Malonyl-acyl-carrierprotein- + 8-methyl-nonanoyl-ACP => CO2 + ACP + 10-methyl-3-oxo-undecanoyl-ACP  (cytosol)
   Genes: 1051658_._3_._peg_._2129 and 1051658_._3_._peg_._2134

246. hydrogen peroxide reductase (thioredoxin) (rxn09296_c), EC 1.11.1.-
   H2O2 + trdrd => 2 H2O + trdox  (cytosol)
   Genes: Thioredoxin or Thioredoxin

247. isotetradecanoyl-Diacylglycerol kinase (rxn10255_c), EC 2.7.1.107
   ATP + 1,2-Diisotetradecanoyl-sn-glycerol <=> ADP + 1,2-diisotetradecanoyl-sn-glycerol 3-phosphate  (cytosol)
   Genes: 1051658_._3_._peg_._1596

248. isotetradecanoyl-phosphatidate cytidylyltransferase (rxn10222_c), EC 2.7.7.41
   CTP + 1,2-diisotetradecanoyl-sn-glycerol 3-phosphate <=> PPi + H+ + CDP-1,2-diisotetradecanoylglycerol  (cytosol)
   Genes: 1051658_._3_._peg_._1663

249. S-Alkyl-L-cysteine S-oxide alkyl-sulfenate-lyase (rxn06517_c), EC 4.4.1.4
   S-Alkyl-L-cysteine S-oxide <=> Dehydroalanine + Alkyl sulfenate  (cytosol)
   Genes: 1051658_._3_._peg_._921 or 1051658_._3_._peg_._922

250. fatty-acid--CoA ligase (octadecenoate) (rxn09448_c)
   ATP + CoA + octadecenoate => PPi + AMP + Octadecenoyl-CoA  (cytosol)
   Genes: 1051658_._3_._peg_._2491

251. diacylglycerol kinase (n-C14:0) (rxn08295_c), EC 2.7.1.107
   ATP + 1,2-Diacyl-sn-glycerol ditetradecanoyl <=> ADP + 1,2-ditetradecanoyl-sn-glycerol 3-phosphate  (cytosol)
   Genes: 1051658_._3_._peg_._1596

252. CDP-diacylglycerol synthetase (n-C14:0) (rxn08307_c), EC 2.7.7.41
   CTP + 1,2-ditetradecanoyl-sn-glycerol 3-phosphate <=> PPi + H+ + CDP-1,2-ditetradecanoylglycerol  (cytosol)
   Genes: 1051658_._3_._peg_._1663

253. 2-dehydropantoate formaldehyde-lyase (3-methyl-2-oxobutanoate-forming) (rxn00905_c), EC 2.1.2.11, 4.1.2.12
   2-Dehydropantoate <=> Formaldehyde + 3-Methyl-2-oxobutanoate  (cytosol)
   Genes: 1051658_._3_._peg_._1833

254. formaldehyde:NAD+ oxidoreductase (mycothiol-formylating) (rxn03618_c), EC 1.2.1.-, 1.2.1.66
   NAD + Formaldehyde + Mycothiol <=> NADH + H+ + S-Formylmycothiol  (cytosol)
   Genes: 1051658_._3_._peg_._105

255. 10-methyl-undecanoyl-ACP:malonyl-[acyl-carrier-protein] C-acyltransferase (decarboxylating) (rxn05425_c), EC 2.3.1.0
   Malonyl-acyl-carrierprotein- + 10-methyl-undecanoyl-ACP => CO2 + ACP + 12-methyl-3-oxo-tridecanoyl-ACP  (cytosol)
   Genes: 1051658_._3_._peg_._2129 and 1051658_._3_._peg_._2134

256. 4-(phosphonooxy)threonine:NAD oxidoreductase (rxn11663_c), EC 1.1.1.262
   NAD + 4-(Phosphonooxy)-threonine <=> NADH + CO2 + 3-Amino-2-oxopropyl phosphate  (cytosol)
   Genes: 1051658_._3_._peg_._2743

257. diacylglycerol kinase (n-C16:1) (rxn08298_c), EC 2.7.1.107
   ATP + 1,2-Diacyl-sn-glycerol dihexadec-9-enoyl <=> ADP + 1,2-dihexadec-9-enoyl-sn-glycerol 3-phosphate  (cytosol)
   Genes: 1051658_._3_._peg_._1596

258. CDP-diacylglycerol synthetase (n-C16:1) (rxn08310_c), EC 2.7.7.41
   CTP + 1,2-dihexadec-9-enoyl-sn-glycerol 3-phosphate <=> PPi + H+ + CDP-1,2-dihexadec-9-enoylglycerol  (cytosol)
   Genes: 1051658_._3_._peg_._1663

259. 2-octaprenylphenol hydroxylase (rxn12225_c)
   O2 + 2 2-Octaprenylphenol => 2 2-Octaprenyl-6-hydroxyphenol  (cytosol)

260. Adenosine 3',5'-bisphosphate 3'-phosphohydrolase (rxn00137_c), EC 3.1.3.7
   H2O + Adenosine 3-5-bisphosphate => Phosphate + AMP  (cytosol)

261. CDP-glycerol:poly(glycerophosphate) glycerophosphotransferase (rxn10192_c), EC 2.7.8.12
   45 CDPglycerol + N-Acetyl-beta-D-mannosaminyl-1,4-N-acetyl-D- glucosaminyldiphosphoundecaprenol => 45 CMP + 45 H+ + Prenol-45n teichoic acid  (cytosol)

262. Poly(glycerol-phosphate) alpha-glucosyltransferase (rxn10193_c), EC 2.4.1.52
   45 UDP-glucose + Prenol-45n teichoic acid <=> 45 UDP + Prenol-45n teichoic acid-glucose substituted  (cytosol)
   Genes: 1051658_._3_._peg_._2962 or 1051658_._3_._peg_._2963 or 1051658_._3_._peg_._918 or 1051658_._3_._peg_._919

263. D-alanine-poly(phosphoribitol) ligase (rxn10191_c), EC 6.1.1.13
   45 ATP + 45 D-Alanine + Prenol-45n teichoic acid => 45 PPi + 45 AMP + 90 H+ + Prenol-45n teichoic acid-alanine substituted  (cytosol)
   Genes: 1051658_._3_._peg_._853 and 1051658_._3_._peg_._854 and 1051658_._3_._peg_._856

264. stearoyl-UDP-glucosyltransferase (monoglucosyl) (rxn10282_c)
   UDP-glucose + 1,2-Diacyl-sn-glycerol dioctadecanoyl => UDP + Monoglucosyl-1,2 distearoylglycerol  (cytosol)

265. stearoyl-UDP-glucosyltransferase (diglucosyl) (rxn10273_c)
   UDP-glucose + Monoglucosyl-1,2 distearoylglycerol => UDP + Diglucosyl-1,2 distearoylglycerol  (cytosol)

266. stearoyl-lipoteichoic acid synthesis (n=24), linked, unsubstituted (rxn10291_c), EC 2.7.8.12
   24 CDPglycerol + Diglucosyl-1,2 distearoylglycerol => 24 CMP + 24 H+ + Stearoyllipoteichoic acid (n=24), linked, unsubstituted  (cytosol)

267. stearoyl-lipoteichoic acid synthesis (n=24), linked, glucose substituted (rxn10300_c), EC 2.4.1.52
   24 UDP-glucose + Stearoyllipoteichoic acid (n=24), linked, unsubstituted <=> 24 UDP + Stearoyllipoteichoic acid (n=24), linked, glucose substituted  (cytosol)
   Genes: 1051658_._3_._peg_._2962 or 1051658_._3_._peg_._2963 or 1051658_._3_._peg_._918 or 1051658_._3_._peg_._919

268. stearoyl-lipoteichoic acid synthesis (n=24), unlinked, D-alanine substituted (rxn10318_c)
   24 ATP + 24 D-Alanine + Stearoyllipoteichoic acid (n=24), linked, unsubstituted => 24 PPi + 24 AMP + 48 H+ + Stearoyllipoteichoic acid (n=24), linked, D-alanine substituted  (cytosol)
   Genes: 1051658_._3_._peg_._856

269. stearoyl-lipoteichoic acid synthesis (n=24), linked, N-acetylglucosamine substituted (rxn10309_c), EC 2.7.8.-
   24 UDP-N-acetylglucosamine + Stearoyllipoteichoic acid (n=24), linked, unsubstituted => 24 UDP + Stearoyllipoteichoic acid (n=24), linked, N-acetyl-D-glucosamine  (cytosol)

270. Lysophospholipase L2 (2-acylglycerophosphoethanolamine, n-C18:0) (rxn08843_c), EC 3.1.1.5
   H+ + Glycerophosphoethanolamine + ocdca => H2O + 2-Acyl-sn-glycero-3-phosphoethanolamine (n-C18:0)  (cytosol)

271. Phospholipase A1 (phosphatidylethanolamine, n-C18:0) (periplasm) (rxn09135_c), EC 3.1.1.32
   H+ + ocdca + 2-Acyl-sn-glycero-3-phosphoethanolamine (n-C18:0) => H2O + phosphatidylethanolamine dioctadecanoyl  (cytosol)

272. TECA4S (rxn10197_c)
   H2O + 30 UDP-glucose + 30 UDP-N-acetyl-D-galactosamine => 30 UDP + 30 H+ + 30 UMP + tcam  (cytosol)

273. anteisoheptadecanoyl-UDP-glucosyltransferase (monoglucosyl) (rxn10284_c)
   UDP-glucose + 1,2-Dianteisoheptadecanoyl-sn-glycerol => UDP + Monoglucosyl-1,2 dianteisoheptadecanoylglycerol  (cytosol)

274. anteisoheptadecanoyl-UDP-glucosyltransferase (diglucosyl) (rxn10275_c)
   UDP-glucose + Monoglucosyl-1,2 dianteisoheptadecanoylglycerol => UDP + Diglucosyl-1,2 dianteisoheptadecanoylglycerol  (cytosol)

275. anteisoheptadecanoyl-lipoteichoic acid synthesis (n=24), linked, unsubstituted (rxn10293_c), EC 2.7.8.12
   24 CDPglycerol + Diglucosyl-1,2 dianteisoheptadecanoylglycerol => 24 CMP + 24 H+ + Anteisoheptadecanoyllipoteichoic acid (n=24), linked, unsubstituted  (cytosol)

276. anteisoheptadecanoyl-lipoteichoic acid synthesis (n=24), linked, glucose substituted (rxn10302_c), EC 2.4.1.52
   24 UDP-glucose + Anteisoheptadecanoyllipoteichoic acid (n=24), linked, unsubstituted <=> 24 UDP + Anteisoheptadecanoyllipoteichoic acid (n=24), linked, glucose substituted  (cytosol)
   Genes: 1051658_._3_._peg_._2962 or 1051658_._3_._peg_._2963 or 1051658_._3_._peg_._918 or 1051658_._3_._peg_._919

277. anteisoheptadecanoyl-lipoteichoic acid synthesis (n=24), unlinked, D-alanine substituted (rxn10320_c)
   24 ATP + 24 D-Alanine + Anteisoheptadecanoyllipoteichoic acid (n=24), linked, unsubstituted => 24 PPi + 24 AMP + 48 H+ + Anteisoheptadecanoyllipoteichoic acid (n=24), linked, D-alanine substituted  (cytosol)
   Genes: 1051658_._3_._peg_._856

278. anteisoheptadecanoyl-lipoteichoic acid synthesis (n=24), linked, N-acetylglucosamine substituted (rxn10311_c), EC 2.7.8.-
   24 UDP-N-acetylglucosamine + Anteisoheptadecanoyllipoteichoic acid (n=24), linked, unsubstituted => 24 UDP + Anteisoheptadecanoyllipoteichoic acid (n=24), linked, N-acetyl-D-glucosamine  (cytosol)

279. Lysophospholipase L1 (2-acylglycerophosphoglycerol, n-C18:0) (periplasm) (rxn08815_c), EC 3.1.1.5
   H+ + ocdca + Glycerophosphoglycerol => H2O + 1-Acyl-sn-glycero-3-phosphoglycerol octadecanoyl  (cytosol)

280. Phospholipase A2 (phosphatidylglycerol, n-C18:0) (periplasm) (rxn09163_c), EC 3.1.1.4
   H+ + ocdca + 1-Acyl-sn-glycero-3-phosphoglycerol octadecanoyl => H2O + Phosphatidylglycerol dioctadecanoyl  (cytosol)

281. stearoyl-cardiolipin synthase (rxn10336_c)
   2 Phosphatidylglycerol dioctadecanoyl => Glycerol + Stearoylcardiolipin (B. subtilis)  (cytosol)

282. b-ketoacyl synthetase (palmitate, n-C16:0) (rxn05291_c)
   6 H2O + 14 NADP + 8 CoA + 7 CO2 + Palmitate => 14 NADPH + Acetyl-CoA + 20 H+ + 7 Malonyl-CoA  (cytosol)

283. Acetyl-CoA:carbon-dioxide ligase (ADP-forming) (rxn06673_c), EC 6.4.1.2
   Acetyl-CoA + Carboxybiotin-carboxyl-carrier protein => Malonyl-CoA + Holo-[carboxylase]  (cytosol)
   Genes: 1051658_._3_._peg_._2124 and 1051658_._3_._peg_._2125

284. biotin-carboxyl-carrier-protein:carbon-dioxide ligase (ADP-forming) (rxn06672_c), EC 6.3.4.14
   ATP + H2CO3 + Holo-[carboxylase] <=> ADP + Phosphate + H+ + Carboxybiotin-carboxyl-carrier protein  (cytosol)
   Genes: 1051658_._3_._peg_._2126 and 1051658_._3_._peg_._2128

285. Acetyl-CoA:maltose O-acetyltransferase (rxn01133_c), EC 2.3.1.79
   Acetyl-CoA + Maltose => CoA + Acetyl-maltose  (cytosol)
   Genes: 1051658_._3_._peg_._2434

286. isoheptadecanoyl-UDP-glucosyltransferase (monoglucosyl) (rxn10283_c)
   UDP-glucose + 1,2-Diisoheptadecanoyl-sn-glycerol => UDP + Monoglucosyl-1,2 diisoheptadecanoylglycerol  (cytosol)

287. isoheptadecanoyl-UDP-glucosyltransferase (diglucosyl) (rxn10274_c)
   UDP-glucose + Monoglucosyl-1,2 diisoheptadecanoylglycerol => UDP + Diglucosyl-1,2 diisoheptadecanoylglycerol  (cytosol)

288. isoheptadecanoyl-lipoteichoic acid synthesis (n=24), linked, unsubstituted (rxn10292_c), EC 2.7.8.12
   24 CDPglycerol + Diglucosyl-1,2 diisoheptadecanoylglycerol => 24 CMP + 24 H+ + Isoheptadecanoyllipoteichoic acid (n=24), linked, unsubstituted  (cytosol)

289. isoheptadecanoyl-lipoteichoic acid synthesis (n=24), linked, glucose substituted (rxn10301_c), EC 2.4.1.52
   24 UDP-glucose + Isoheptadecanoyllipoteichoic acid (n=24), linked, unsubstituted <=> 24 UDP + Isoheptadecanoyllipoteichoic acid (n=24), linked, glucose substituted  (cytosol)
   Genes: 1051658_._3_._peg_._2962 or 1051658_._3_._peg_._2963 or 1051658_._3_._peg_._918 or 1051658_._3_._peg_._919

290. isoheptadecanoyl-lipoteichoic acid synthesis (n=24), unlinked, D-alanine substituted (rxn10319_c)
   24 ATP + 24 D-Alanine + Isoheptadecanoyllipoteichoic acid (n=24), linked, unsubstituted => 24 PPi + 24 AMP + 48 H+ + Isoheptadecanoyllipoteichoic acid (n=24), linked, D-alanine substituted  (cytosol)
   Genes: 1051658_._3_._peg_._856

291. isoheptadecanoyl-lipoteichoic acid synthesis (n=24), linked, N-acetylglucosamine substituted (rxn10310_c), EC 2.7.8.-
   24 UDP-N-acetylglucosamine + Isoheptadecanoyllipoteichoic acid (n=24), linked, unsubstituted => 24 UDP + Isoheptadecanoyllipoteichoic acid (n=24), linked, N-acetyl-D-glucosamine  (cytosol)

292. 2-octaprenyl-6-methoxyphenol hydroxylase (rxn12224_c)
   O2 + 2-Octaprenyl-6-methoxyphenol => H2O + 2-Octaprenyl-6-methoxy-1,4-benzoquinone  (cytosol)

293. L-Serine hydro-lyase (adding homocysteine) (rxn00953_c), EC 4.2.1.22
   L-Serine + Homocysteine <=> H2O + Cystathionine  (cytosol)
   Genes: 1051658_._3_._peg_._634 or 1051658_._3_._peg_._634

294. Cystathionine L-homocysteine-lyase (deaminating) (rxn00950_c), EC 4.4.1.8
   H2O + Cystathionine => NH3 + Pyruvate + Homocysteine  (cytosol)
   Genes: 1051658_._3_._peg_._921 or 1051658_._3_._peg_._922

295. Methyltransferase (rxn11944_c), EC 2.1.1.-
   S-Adenosyl-L-methionine + Tetrahydropteroyltri-L-glutamate => S-Adenosyl-homocysteine + H+ + 5-Methyltetrahydropteroyltri-L-glutamate  (cytosol)
   Genes: 1051658_._3_._peg_._672

296. S-adenosylmethione:2-demthylmenaquinone methyltransferase (menaquinone 7) (rxn13661_c)
   S-Adenosyl-homocysteine + H+ + Menaquinone 7 => S-Adenosyl-L-methionine + 2dmmq7  (cytosol)

297. 1,4-dihydroxy-2-naphthoate octaprenyltransferase (rxn05267_c)
   NADH + CO2 + PPi + H+ + 2dmmq7 => NAD + 1-4-Dihydroxy-2-naphthoate + all-trans-Heptaprenyl diphosphate  (cytosol)

298. glycogen synthase (ADPGlc) (rxn08615_c), EC 2.4.1.21
   ADPglucose + glycogen(n-1) <=> ADP + Glycogen  (cytosol)
   Genes: 1051658_._3_._peg_._2062

299. 1,4-alpha-glucan-branching enzyme (rxn05740_c)
   Phosphate + Glycogen <=> Glucose-1-phosphate + glycogen(n-1)  (cytosol)
   Genes: 1051658_._3_._peg_._2061